beta-Alanine metabolism in Ehrlichia ruminantium (strain Gardel)
Subsystem of Path2Models BMID000000140375, a genome-scale metabolic model of Ehrlichia ruminantium (strain Gardel). It holds 1 reaction and 1 gene.
The model assigns no subsystems; reactions are grouped by the KEGG pathway of their KEGG reaction, so a group may be only a fragment of its pathway. Arrows are two-way because the pipeline did not curate directions.

- H(+) + malonyl-CoA(5-) <=> CO(2) + acetyl-CoA(4-) in the intracellular. malonyl-CoA carboxy-lyase (acetyl-CoA-forming) (EC 4.1.1.9), encoded by ERGA_CDS_02850. KEGG R00233.